AGORA2 Obesumbacterium proteus ATCC 12841: Lysine metabolism
Organism: Obesumbacterium proteus ATCC 12841
9 reactions and 9 genes.
Reactions are grouped by the subsystem they have in other AGORA2 strains.

- H2O + N6-Acetyl-LL-2,6-diaminoheptanedioate <-> LL-2,6-Diaminoheptanedioate + Acetate in the cytoplasm. N-acetyl-L,L-diaminopimelate deacetylase (EC 3.5.1.47), encoded by M993_RS21255. MetaNetX MNXR6536.
- LL-2,6-Diaminoheptanedioate <-> meso-2,6-Diaminoheptanedioate in the cytoplasm. diaminopimelate epimerase (EC 5.1.1.7), encoded by M993_RS12700. MetaNetX MNXR1432.
- meso-2,6-Diaminoheptanedioate + H+ -> CO2 + L-lysine in the cytoplasm. diaminopimelate decarboxylase (EC 4.1.1.20), encoded by M993_RS08740. MetaNetX MNXR1430.
- L-lysine <-> (3S)-3,6-Diaminohexanoate in the cytoplasm. Lysine 2,3-aminomutase (EC 5.4.3.2), encoded by M993_RS10330. MetaNetX MNXR3345.
- H+ + L-lysine -> 1,5-Diaminopentane + CO2 in the cytoplasm. lysine decarboxylase (EC 4.1.1.18), encoded by M993_RS10420 or M993_RS02985. MetaNetX MNXR3346.
- L-2-Amino-6-oxopimelate -> H2O + H+ + 2,3,4,5-Tetrahydrodipicolinate in the cytoplasm. L-2-Amino-6-oxopimelate conversion to 2,3,4,5-Tetrahydrodipicolinate (spontaneous), no gene assigned. MetaNetX MNXR15641.
- H2O + Succinyl-CoA + 2,3,4,5-Tetrahydrodipicolinate -> CoA + N-Succinyl-2-L-amino-6-oxoheptanedioate in the cytoplasm. tetrahydrodipicolinate succinylase (EC 2.3.1.117), encoded by M993_RS03100. MetaNetX MNXR5036.
- 2-Oxoglutarate + N-Succinyl-LL-2,6-diaminoheptanedioate <-> L-glutamate + N-Succinyl-2-L-amino-6-oxoheptanedioate in the cytoplasm. succinyldiaminopimelate transaminase (EC 2.6.1.17), encoded by M993_RS05855. MetaNetX MNXR32377.
- H2O + N-Succinyl-LL-2,6-diaminoheptanedioate -> LL-2,6-Diaminoheptanedioate + Succinate in the cytoplasm. succinyl-diaminopimelate desuccinylase (EC 3.5.1.18), encoded by M993_RS14945. MetaNetX MNXR4792.

Genes: M993_RS21255, M993_RS08740, M993_RS12700, M993_RS10330, M993_RS10420, M993_RS02985, M993_RS14945, M993_RS05855, M993_RS03100